Fatty acid biosynthesis in Ligilactobacillus salivarius
Subsystem of Lactobacillus salivarius ACS-116-V-Col5a (Tjmoutinho/Lactobacillus), a genome-scale metabolic model of Ligilactobacillus salivarius. It holds 18 reactions and 5 genes.
The model file names no subsystems; reactions are grouped by the subsystem or pathway that their identifiers have in BiGG, VMH, KEGG or MetaCyc, so a group may be only a fragment of its pathway.

- NADH + 2 H+ + (2E)-Dodecenoyl-[acp] -> NAD + Dodecanoyl-ACP in the cytosol. Dodecanoyl-[acyl-carrier protein]:malonyl-CoA C-acyltransferase(decarboxylating, oxoacyl- and enoyl-reducing) (EC 1.3.1.9, 2.3.1.86), encoded by 768728_._4_._peg_._1277.
- Dodecanoyl-ACP + Malonyl-acyl-carrierprotein- -> CO2 + 3-oxotetradecanoyl-acp + ACP in the cytosol. dodecanoyl-[acyl-carrier-protein]:malonyl-[acyl-carrier-protein] C-acyltransferase (decarboxylating) (EC 2.3.1.179, 2.3.1.180, 2.3.1.41), encoded by (768728_._4_._peg_._1288 or 768728_._4_._peg_._609) and 768728_._4_._peg_._1284.
- CoA + H+ + hexadecanoyl-acp <-> Palmitoyl-CoA + ACP in the cytosol. [Acyl-carrier-protein] acetyltransferase, encoded by 768728_._4_._peg_._1286.
- H+ + Malonyl-CoA + ACP <-> CoA + Malonyl-acyl-carrierprotein- in the cytosol. Malonyl-CoA:[acyl-carrier-protein] S-malonyltransferase (EC 2.3.1.39, 2.3.1.85, 2.3.1.86), encoded by 768728_._4_._peg_._1286.
- Butyryl-ACP + Malonyl-acyl-carrierprotein- -> CO2 + 3-Oxohexanoyl-[acp] + ACP in the cytosol. butyryl-[acyl-carrier protein]:malonyl-[acyl-carrier-protein] C-acyltransferase (decarboxylating) (EC 2.3.1.179, 2.3.1.180, 2.3.1.41), encoded by (768728_._4_._peg_._1288 or 768728_._4_._peg_._609) and 768728_._4_._peg_._1284.
- Acetyl-CoA + ACP <-> CoA + Acetyl-ACP in the cytosol. acetyl-CoA:[acyl-carrier-protein] S-acetyltransferase (EC 2.3.1.179, 2.3.1.180, 2.3.1.38), encoded by (768728_._4_._peg_._1288 or 768728_._4_._peg_._609) and 768728_._4_._peg_._1284.
- Malonyl-acyl-carrierprotein- + Acetyl-ACP -> CO2 + Acetoacetyl-ACP + ACP in the cytosol. Acyl-[acyl-carrier-protein]:malonyl-[acyl-carrier-protein] C-acyltransferase (decarboxylating) (EC 2.3.1.179, 2.3.1.180, 2.3.1.41), encoded by (768728_._4_._peg_._1288 or 768728_._4_._peg_._609) and 768728_._4_._peg_._1284.
- H+ + Hexanoyl-ACP + Malonyl-acyl-carrierprotein- -> CO2 + 3-oxooctanoyl-acp + ACP in the cytosol. hexanoyl-[acyl-carrier protein]:malonyl-[acyl-carrier-protein] C-acyltransferase (decarboxylating) (EC 2.3.1.179, 2.3.1.180, 2.3.1.41), encoded by (768728_._4_._peg_._1288 or 768728_._4_._peg_._609) and 768728_._4_._peg_._1284.
- Decanoyl-ACP + Malonyl-acyl-carrierprotein- -> CO2 + 3-oxododecanoyl-acp + ACP in the cytosol. Decanoyl-[acyl-carrier protein]:malonyl-[acyl-carrier-protein] C-acyltransferase (decarboxylating) (EC 2.3.1.179, 2.3.1.180, 2.3.1.41), encoded by (768728_._4_._peg_._1288 or 768728_._4_._peg_._609) and 768728_._4_._peg_._1284.
- Myristoyl-ACP + Malonyl-acyl-carrierprotein- -> CO2 + 3-oxohexadecanoyl-acp + ACP in the cytosol. Tetradecanoyl-[acyl-carrier protein]:malonyl-[acyl-carrier-protein] C-acyltransferase (decarboxylating) (EC 2.3.1.179, 2.3.1.180, 2.3.1.41), encoded by (768728_._4_._peg_._1288 or 768728_._4_._peg_._609) and 768728_._4_._peg_._1284.
- Octanoyl-ACP + Malonyl-acyl-carrierprotein- -> CO2 + 3-oxodecanoyl-acp + ACP in the cytosol. Octanoyl-[acyl-carrier protein]:malonyl-[acyl-carrier-protein] C-acyltransferase (decarboxylating) (EC 2.3.1.179, 2.3.1.180, 2.3.1.41), encoded by (768728_._4_._peg_._1288 or 768728_._4_._peg_._609) and 768728_._4_._peg_._1284.
- NADH + 2 H+ + (2E)-Decenoyl-[acp] -> NAD + Decanoyl-ACP in the cytosol. Decanoyl-[acyl-carrier protein]:malonyl-CoA C-acyltransferase(decarboxylating, oxoacyl- and enoyl-reducing) (EC 1.3.1.9, 2.3.1.86), encoded by 768728_._4_._peg_._1277.
- NADH + 2 H+ + But-2-enoyl-[acyl-carrier protein] -> NAD + Butyryl-ACP in the cytosol. Butyryl-[acyl-carrier protein]:malonyl-CoA C-acyltransferase(decarboxylating, oxoacyl- and enoyl-reducing) (EC 1.3.1.9, 2.3.1.86), encoded by 768728_._4_._peg_._1277.
- NADH + H+ + (2E)-Octadecenoyl-[acp] <-> NAD + Stearoyl-[acyl-carrier protein] in the cytosol. rxn07579 (EC 1.3.1.-, 1.3.1.9), encoded by 768728_._4_._peg_._1277.
- NADH + H+ + (2E)-Octenoyl-[acp] -> NAD + Octanoyl-ACP in the cytosol. Octanoyl-[acyl-carrier protein]:malonyl-CoA C-acyltransferase(decarboxylating, oxoacyl- and enoyl-reducing) (EC 1.3.1.9, 2.3.1.86), encoded by 768728_._4_._peg_._1277.
- NADH + H+ + (2E)-Hexadecenoyl-[acp] -> NAD + hexadecanoyl-acp in the cytosol. Hexadecanoyl-[acyl-carrier protein]:malonyl-CoA C-acyltransferase(decarboxylating, oxoacyl- and enoyl-reducing) (EC 1.3.1.9, 2.3.1.86), encoded by 768728_._4_._peg_._1277.
- NADH + 2 H+ + (2E)-Tetradecenoyl-[acp] -> NAD + Myristoyl-ACP in the cytosol. Tetradecanoyl-[acyl-carrier protein]:malonyl-CoA C-acyltransferase(decarboxylating, oxoacyl- and enoyl-reducing) (EC 1.3.1.9, 2.3.1.86), encoded by 768728_._4_._peg_._1277.
- NADH + H+ + (2E)-Hexenoyl-[acp] -> NAD + Hexanoyl-ACP in the cytosol. Hexanoyl-[acyl-carrier protein]:malonyl-CoA C-acyltransferase(decarboxylating, oxoacyl- and enoyl-reducing) (EC 1.3.1.9, 2.3.1.86), encoded by 768728_._4_._peg_._1277.

Genes: 768728_._4_._peg_._1288, 768728_._4_._peg_._609, 768728_._4_._peg_._1284, 768728_._4_._peg_._1277, 768728_._4_._peg_._1286